# Butanoate metabolism - Citrobacter amalonaticus FDAARGOS_165
KEGG pathway caf00650
Organism: Citrobacter amalonaticus FDAARGOS_165 (Prokaryotes > Bacteria > Enterobacteria > Citrobacter)
The steps and any description are KEGG's general ones. This genome's genes are matched to them by orthology.
Class: Metabolism > Carbohydrate metabolism

GABA (gamma-Aminobutyrate) shunt (module M00027, partly present)
(1) L-Glutamate => 4-Aminobutanoate. Reaction R00261. No gene is listed for this step.
(2) 4-Aminobutanoate <=> Succinate semialdehyde. 4-Aminobutanoate + 2-Oxoglutarate <=> Succinate semialdehyde + L-Glutamate (R01648, EC 2.6.1.19). Catalysed by 4-aminobutyrate aminotransferase: AL524_01435; 4-aminobutyrate aminotransferase / (S)-3-amino-2-methylpropionate transaminase / 5-aminovalerate transaminase: AL524_08585.
(3) Succinate semialdehyde => Succinate. Succinate semialdehyde + NAD+ + H2O <=> Succinate + NADH + H+ (R00713, EC 1.2.1.16, 1.2.1.24). Catalysed by succinate-semialdehyde dehydrogenase / glutarate-semialdehyde dehydrogenase: AL524_08590, AL524_00460; succinate-semialdehyde dehydrogenase: AL524_15380. Alternatively: Succinate semialdehyde + NADP+ + H2O <=> Succinate + NADPH + H+ (R00714, EC 1.2.1.16, 1.2.1.79). Catalysed by succinate-semialdehyde dehydrogenase / glutarate-semialdehyde dehydrogenase: AL524_08590, AL524_00460; succinate-semialdehyde dehydrogenase: AL524_15380.

Further reactions
  Acetyl-CoA <=> Acetoacetyl-CoA. 2 Acetyl-CoA <=> CoA + Acetoacetyl-CoA (R00238, EC 2.3.1.9). Catalysed by acetyl-CoA C-acetyltransferase: AL524_10960, AL524_07560, AL524_01255.
  (S)-3-Hydroxy-3-methylglutaryl-CoA => Acetoacetate + Acetyl-CoA. (S)-3-Hydroxy-3-methylglutaryl-CoA <=> Acetyl-CoA + Acetoacetate (R01360, EC 4.1.3.4). Catalysed by hydroxymethylglutaryl-CoA lyase: AL524_06605.
  Acetoacetyl-CoA <=> Acetoacetate. Acetoacetyl-CoA + Acetate <=> Acetoacetate + Acetyl-CoA (R01359, EC 2.8.3.8). Catalysed by acetate CoA/acetoacetate CoA-transferase alpha subunit: AL524_10975, AL524_01245; acetate CoA/acetoacetate CoA-transferase beta subunit: AL524_10970, AL524_01250; acetate CoA-transferase: AL524_16150.
  Succinate <=> Fumarate. Quinone + Succinate <=> Hydroquinone + Fumarate (R02164, EC 1.3.5.1). Catalysed by succinate dehydrogenase flavoprotein subunit: AL524_19115; succinate dehydrogenase iron-sulfur subunit: sdhB (AL524_19110); succinate dehydrogenase cytochrome b subunit: AL524_19125; succinate dehydrogenase membrane anchor subunit: AL524_19120; succinate dehydrogenase flavoprotein subunit: AL524_05795; succinate dehydrogenase iron-sulfur subunit: AL524_05790; succinate dehydrogenase subunit C: AL524_05785; succinate dehydrogenase subunit D: AL524_05780.
  (R)-Malate <=> Pyruvate. (R)-Malate + NAD+ <=> Pyruvate + CO2 + NADH + H+ (R00215, EC 1.1.1.83). Catalysed by tartrate dehydrogenase/decarboxylase / D-malate dehydrogenase: AL524_13575.
  Pyruvate => Acetyl-CoA. Acetyl-CoA + Formate <=> CoA + Pyruvate (R00212, EC 2.3.1.54). Catalysed by formate C-acetyltransferase: pflB (AL524_18080), pflB (AL524_23525).
  Pyruvate => (S)-2-Acetolactate. (S)-2-Acetolactate + CO2 <=> 2 Pyruvate (R00226, EC 2.2.1.6). Catalysed by acetolactate synthase I/II/III large subunit: AL524_02875, AL524_22070, AL524_03295; acetolactate synthase I/III small subunit: ilvN (AL524_02870), AL524_22065; acetolactate synthase II small subunit: AL524_03300.
  (R)-Acetoin <=> (R,R)-Butane-2,3-diol. (R,R)-Butane-2,3-diol + NAD+ <=> (R)-Acetoin + NADH + H+ (R02946, EC 1.1.1.4). Catalysed by meso-butanediol dehydrogenase / (S,S)-butanediol dehydrogenase / diacetyl reductase: AL524_19770.
  Diacetyl => (R)-Acetoin. (R)-Acetoin + NAD+ <=> Diacetyl + NADH + H+ (R02855, EC 1.1.1.303). Catalysed by meso-butanediol dehydrogenase / (S,S)-butanediol dehydrogenase / diacetyl reductase: AL524_19770.
  Diacetyl => (S)-Acetoin. Diacetyl + NADH + H+ <=> (S)-Acetoin + NAD+ (R09078, EC 1.1.1.304). Catalysed by meso-butanediol dehydrogenase / (S,S)-butanediol dehydrogenase / diacetyl reductase: AL524_19770.
  (S)-Acetoin <=> (S,S)-Butane-2,3-diol. (S,S)-Butane-2,3-diol + NAD+ <=> (S)-Acetoin + NADH + H+ (R03707, EC 1.1.1.76). Catalysed by meso-butanediol dehydrogenase / (S,S)-butanediol dehydrogenase / diacetyl reductase: AL524_19770.
  Pyruvate => Acetyl-CoA. 2 Reduced ferredoxin + Acetyl-CoA + CO2 + 2 H+ <=> 2 Oxidized ferredoxin + Pyruvate + CoA (R01196, EC 1.2.7.1). Catalysed by pyruvate-ferredoxin/flavodoxin oxidoreductase: nifJ (AL524_14600).
  Butanal => Butanoyl-CoA. Butanal + CoA + NAD+ <=> Butanoyl-CoA + NADH + H+ (R01172, EC 1.2.1.10). Catalysed by acetaldehyde dehydrogenase / alcohol dehydrogenase: AL524_14045.
  Crotonoyl-CoA => Butanoyl-CoA. Butanoyl-CoA + NAD+ <=> Crotonoyl-CoA + NADH + H+ (R01171, EC 1.3.1.44). Catalysed by enoyl-[acyl-carrier protein] reductase / trans-2-enoyl-CoA reductase (NAD+): AL524_03345.
  Butanoyl-CoA <=> Butanoic acid. Butanoyl-CoA + Acetate <=> Butanoic acid + Acetyl-CoA (R01179, EC 2.8.3.8). Catalysed by acetate CoA/acetoacetate CoA-transferase alpha subunit: AL524_10975, AL524_01245; acetate CoA/acetoacetate CoA-transferase beta subunit: AL524_10970, AL524_01250; acetate CoA-transferase: AL524_16150.
  Crotonoyl-CoA <=> (S)-3-Hydroxybutanoyl-CoA. (S)-3-Hydroxybutanoyl-CoA <=> Crotonoyl-CoA + H2O (R03026, EC 4.2.1.17). Catalysed by 3-hydroxyacyl-CoA dehydrogenase / enoyl-CoA hydratase / 3-hydroxybutyryl-CoA epimerase: fadJ (AL524_10335); 3-hydroxyacyl-CoA dehydrogenase / enoyl-CoA hydratase / 3-hydroxybutyryl-CoA epimerase / enoyl-CoA isomerase: fadB (AL524_03680).
  (S)-3-Hydroxybutanoyl-CoA <=> Acetoacetyl-CoA. (S)-3-Hydroxybutanoyl-CoA + NAD+ <=> Acetoacetyl-CoA + NADH + H+ (R01975, EC 1.1.1.35). Catalysed by 3-hydroxyacyl-CoA dehydrogenase / enoyl-CoA hydratase / 3-hydroxybutyryl-CoA epimerase: fadJ; 3-hydroxyacyl-CoA dehydrogenase / enoyl-CoA hydratase / 3-hydroxybutyryl-CoA epimerase / enoyl-CoA isomerase: fadB.
  (S)-3-Hydroxybutanoyl-CoA <=> (R)-3-Hydroxybutanoyl-CoA (R03276, EC 5.1.2.3). Catalysed by 3-hydroxyacyl-CoA dehydrogenase / enoyl-CoA hydratase / 3-hydroxybutyryl-CoA epimerase: fadJ; 3-hydroxyacyl-CoA dehydrogenase / enoyl-CoA hydratase / 3-hydroxybutyryl-CoA epimerase / enoyl-CoA isomerase: fadB.
  4-Hydroxybutanoic acid <=> Succinate semialdehyde. 4-Hydroxybutanoic acid + NAD+ <=> Succinate semialdehyde + NADH + H+ (R01644, EC 1.1.1.61). Catalysed by 4-hydroxybutyrate dehydrogenase / sulfolactaldehyde 3-reductase: AL524_03835.
  meso-2,3-Butanediol <=> (R)-Acetoin. meso-2,3-Butanediol + NAD+ <=> (R)-Acetoin + NADH + H+ (R10505, EC 1.1.1.-). Catalysed by meso-butanediol dehydrogenase / (S,S)-butanediol dehydrogenase / diacetyl reductase: AL524_19770.

Compounds on the reference map, across all species
Pyruvate; Acetyl-CoA; L-Glutamate; 2-Oxoglutarate; Succinate; Succinyl-CoA; Fumarate; Methanol; Butanoyl-CoA; Acetoacetate; Acetone; Succinate semialdehyde; Butanoic acid; Acetoacetyl-CoA; 4-Aminobutanoate; (S)-3-Hydroxy-3-methylglutaryl-CoA; (R)-Malate; Diacetyl; (R)-Acetoin; Crotonoyl-CoA; 4-Hydroxybutanoic acid; (R)-3-Hydroxybutanoate; (S)-3-Hydroxybutanoyl-CoA; Maleic acid; Butanal; (S)-Acetoin; Propan-2-ol; Vinylacetyl-CoA; Glutaconyl-1-CoA; Butanoylphosphate; 2-Hydroxyglutarate; (R,R)-Butane-2,3-diol; (S,S)-Butane-2,3-diol; 2-Hydroxyglutaryl-CoA; (R)-3-Hydroxybutanoyl-CoA; (R)-3-((R)-3-Hydroxybutanoyloxy)butanoate; (S)-2-Acetolactate; 1-Butanol; Poly-beta-hydroxybutyrate; 3-Butynoate; 3-Butyn-1-al; 3-Butyn-1-ol; 4-Hydroxybutyryl-CoA; Methyl acetate; meso-2,3-Butanediol; Propane; Butane

Related pathways
  Glycolysis / Gluconeogenesis; Citrate cycle (TCA cycle); Alanine, aspartate and glutamate metabolism; Arginine and proline metabolism; Pyruvate metabolism; Vitamin B6 metabolism
